One subsystem of target_model_Cluster19_t1pks (kaist-sbml/gem), a genome-scale metabolic model of an organism or community that the file does not name: 228 reactions and 83 genes (part 2 of 3).

81. 3-oxoacyl-[acyl-carrier-protein] reductase (iso-C14:0)
   NADPH + 3-Oxoisotetradecanoyl-[acyl-carrier protein] + H+ <=> NADP+ + (R)-3-Hydroxyisotetradecanoyl-[acyl-carrier protein]  (cytoplasm)
   Genes: SAP1_RS18925 or SAP1_RS36100 or SAP1_RS10165 or SAP1_RS31685 or SAP1_RS33310 or SAP1_RS34140 or SAP1_RS18390 or SAP1_RS31985 or SAP1_RS34650 or SAP1_RS12505 or SAP1_RS18925 or SAP1_RS36100 or SAP1_RS32025 or SAP1_RS10165 or SAP1_RS13080 or SAP1_RS33310 or SAP1_RS34140 or SAP1_RS30350 or SAP1_RS12505 or SAP1_RS33175 or SAP1_RS37075 or SAP1_RS05195 or SAP1_RS10165

82. 3-hydroxyacyl-[acyl-carrier-protein] dehydratase (iso-C14:0)
   (R)-3-Hydroxyisotetradecanoyl-[acyl-carrier protein] => H2O + trans-isoetradec-2-enoyl-[acyl-carrier protein]  (cytoplasm)

83. enoyl-[acyl-carrier-protein] reductase (NADH) (iso-C14:0)
   trans-isoetradec-2-enoyl-[acyl-carrier protein] + NADH + H+ => NAD+ + Isomyristoyl-ACP (iso-C14:0ACP)  (cytoplasm)
   Genes: SAP1_RS12040 or SAP1_RS33315

84. 3-oxoacyl-[acyl-carrier-protein] synthase (iso-C16:0)
   Isomyristoyl-ACP (iso-C14:0ACP) + Malonyl-[acyl-carrier protein] + H+ => 3-Oxoisohexadecanoyl-[acyl-carrier protein] + acyl carrier protein + CO2  (cytoplasm)
   Genes: SAP1_RS14805 or SAP1_RS12450 or SAP1_RS29905 or SAP1_RS18985 or SAP1_RS15360 or SAP1_RS12025 or SAP1_RS14805 or SAP1_RS14810 or SAP1_RS18960 or SAP1_RS12450 or SAP1_RS29905 or SAP1_RS18985 or SAP1_RS12445 or SAP1_RS15360 or SAP1_RS12025 or SAP1_RS00960

85. 3-oxoacyl-[acyl-carrier-protein] reductase (iso-C16:0)
   H+ + NADPH + 3-Oxoisohexadecanoyl-[acyl-carrier protein] <=> NADP+ + R-3-hydroxyisopalmitoyl-[acyl-carrier protein]  (cytoplasm)
   Genes: SAP1_RS18925 or SAP1_RS36100 or SAP1_RS10165 or SAP1_RS31685 or SAP1_RS33310 or SAP1_RS34140 or SAP1_RS18390 or SAP1_RS31985 or SAP1_RS34650 or SAP1_RS12505 or SAP1_RS18925 or SAP1_RS36100 or SAP1_RS32025 or SAP1_RS10165 or SAP1_RS13080 or SAP1_RS33310 or SAP1_RS34140 or SAP1_RS30350 or SAP1_RS12505 or SAP1_RS33175 or SAP1_RS37075 or SAP1_RS05195 or SAP1_RS10165

86. 3-hydroxyacyl-[acyl-carrier-protein] dehydratase (iso-C16:0)
   R-3-hydroxyisopalmitoyl-[acyl-carrier protein] => H2O + trans-isohexadec-2-enoyl-[acyl-carrier protein]  (cytoplasm)

87. enoyl-[acyl-carrier-protein] reductase (NADH) (iso-C16:0)
   H+ + NADH + trans-isohexadec-2-enoyl-[acyl-carrier protein] => Isopalmitoyl-ACP (iso-C16:0ACP) + NAD+  (cytoplasm)
   Genes: SAP1_RS12040 or SAP1_RS33315

88. 3-oxoacyl-[acyl-carrier-protein] synthase (iso-C18:0)
   Isopalmitoyl-ACP (iso-C16:0ACP) + Malonyl-[acyl-carrier protein] + H+ => acyl carrier protein + CO2 + 3-Oxoisooctadecanoyl-[acyl-carrier protein]  (cytoplasm)
   Genes: SAP1_RS14805 or SAP1_RS12450 or SAP1_RS29905 or SAP1_RS18985 or SAP1_RS15360 or SAP1_RS12025 or SAP1_RS14805 or SAP1_RS14810 or SAP1_RS18960 or SAP1_RS12450 or SAP1_RS29905 or SAP1_RS18985 or SAP1_RS12445 or SAP1_RS15360 or SAP1_RS12025 or SAP1_RS00960

89. 3-oxoacyl-[acyl-carrier-protein] reductase (iso-C18:0)
   H+ + NADPH + 3-Oxoisooctadecanoyl-[acyl-carrier protein] <=> (R)-3-Hydroxyisooctadecanoyl-[acyl-carrier protein] + NADP+  (cytoplasm)
   Genes: SAP1_RS18925 or SAP1_RS36100 or SAP1_RS10165 or SAP1_RS31685 or SAP1_RS33310 or SAP1_RS34140 or SAP1_RS18390 or SAP1_RS31985 or SAP1_RS34650 or SAP1_RS12505 or SAP1_RS18925 or SAP1_RS36100 or SAP1_RS32025 or SAP1_RS10165 or SAP1_RS13080 or SAP1_RS33310 or SAP1_RS34140 or SAP1_RS30350 or SAP1_RS12505 or SAP1_RS33175 or SAP1_RS37075 or SAP1_RS05195 or SAP1_RS10165

90. enoyl-[acyl-carrier-protein] reductase (NADPH) (iso-C16:0)
   H+ + trans-isohexadec-2-enoyl-[acyl-carrier protein] + NADPH => Isopalmitoyl-ACP (iso-C16:0ACP) + NADP+  (cytoplasm)
   Genes: SAP1_RS12040 or SAP1_RS33315

91. enoyl-[acyl-carrier-protein] reductase (NADPH) (iso-C14:0)
   H+ + trans-isoetradec-2-enoyl-[acyl-carrier protein] + NADPH => Isomyristoyl-ACP (iso-C14:0ACP) + NADP+  (cytoplasm)
   Genes: SAP1_RS12040 or SAP1_RS33315

92. enoyl-[acyl-carrier-protein] reductase (NADPH) (iso-C12:0)
   NADPH + trans-isododec-2-enoyl-[acyl-carrier protein] + H+ => Isododecanoyl-ACP (iso-C12:0ACP) + NADP+  (cytoplasm)
   Genes: SAP1_RS12040 or SAP1_RS33315

93. enoyl-[acyl-carrier-protein] reductase (NADPH) (iso-C10:0)
   trans-isodec-2-enoyl-[acyl-carrier protein] + NADPH + H+ => NADP+ + Isodecanoyl-ACP (iso-C10:0ACP)  (cytoplasm)
   Genes: SAP1_RS12040 or SAP1_RS33315

94. enoyl-[acyl-carrier-protein] reductase (NADPH) (iso-C8:0)
   trans-isooct-2-enoyl-[acyl-carrier protein] + NADPH + H+ => Isooctanoyl-ACP (iso-C8:0ACP) + NADP+  (cytoplasm)
   Genes: SAP1_RS12040 or SAP1_RS33315

95. enoyl-[acyl-carrier-protein] reductase (NADPH) (iso-C6:0)
   H+ + NADPH + trans-isohex-2-enoyl-[acyl-carrier protein] => NADP+ + Isohexanoyl-ACP (iso-C6:0ACP)  (cytoplasm)
   Genes: SAP1_RS12040 or SAP1_RS33315

96. 3-oxoacyl-[acyl-carrier-protein] synthase (iso-C7:0)
   Malonyl-[acyl-carrier protein] + Isovaleryl-ACP (iso-C5:0ACP) + H+ => acyl carrier protein + 3-Oxoisoheptanoyl-[acyl-carrier protein] + CO2  (cytoplasm)
   Genes: SAP1_RS14805 or SAP1_RS12450 or SAP1_RS29905 or SAP1_RS18985 or SAP1_RS15360 or SAP1_RS12025 or SAP1_RS14805 or SAP1_RS14810 or SAP1_RS18960 or SAP1_RS12450 or SAP1_RS29905 or SAP1_RS18985 or SAP1_RS12445 or SAP1_RS15360 or SAP1_RS12025 or SAP1_RS00960

97. 3-oxoacyl-[acyl-carrier-protein] reductase (iso-C7:0)
   NADPH + 3-Oxoisoheptanoyl-[acyl-carrier protein] + H+ <=> (R)-3-Hydroxyisoheptanoyl-[acyl-carrier protein] + NADP+  (cytoplasm)
   Genes: SAP1_RS18925 or SAP1_RS36100 or SAP1_RS10165 or SAP1_RS31685 or SAP1_RS33310 or SAP1_RS34140 or SAP1_RS18390 or SAP1_RS31985 or SAP1_RS34650 or SAP1_RS12505 or SAP1_RS18925 or SAP1_RS36100 or SAP1_RS32025 or SAP1_RS10165 or SAP1_RS13080 or SAP1_RS33310 or SAP1_RS34140 or SAP1_RS30350 or SAP1_RS12505 or SAP1_RS33175 or SAP1_RS37075 or SAP1_RS05195 or SAP1_RS10165

98. 3-hydroxyacyl-[acyl-carrier-protein] dehydratase (iso-C7:0)
   (R)-3-Hydroxyisoheptanoyl-[acyl-carrier protein] => H2O + trans-isohep-2-enoyl-[acyl-carrier protein]  (cytoplasm)

99. enoyl-[acyl-carrier-protein] reductase (NADH) (iso-C7:0)
   H+ + NADH + trans-isohep-2-enoyl-[acyl-carrier protein] => Isoheptanoyl-ACP (iso-C7:0ACP) + NAD+  (cytoplasm)
   Genes: SAP1_RS12040 or SAP1_RS33315

100. 3-oxoacyl-[acyl-carrier-protein] synthase (iso-C9:0)
   Isoheptanoyl-ACP (iso-C7:0ACP) + H+ + Malonyl-[acyl-carrier protein] => 3-Oxoisononanoyl-[acyl-carrier protein] + acyl carrier protein + CO2  (cytoplasm)
   Genes: SAP1_RS14805 or SAP1_RS12450 or SAP1_RS29905 or SAP1_RS18985 or SAP1_RS15360 or SAP1_RS12025 or SAP1_RS14805 or SAP1_RS14810 or SAP1_RS18960 or SAP1_RS12450 or SAP1_RS29905 or SAP1_RS18985 or SAP1_RS12445 or SAP1_RS15360 or SAP1_RS12025 or SAP1_RS00960

101. 3-oxoacyl-[acyl-carrier-protein] reductase (iso-C9:0)
   H+ + 3-Oxoisononanoyl-[acyl-carrier protein] + NADPH <=> NADP+ + (R)-3-Hydroxyisononanoyl-[acyl-carrier protein]  (cytoplasm)
   Genes: SAP1_RS18925 or SAP1_RS36100 or SAP1_RS10165 or SAP1_RS31685 or SAP1_RS33310 or SAP1_RS34140 or SAP1_RS18390 or SAP1_RS31985 or SAP1_RS34650 or SAP1_RS12505 or SAP1_RS18925 or SAP1_RS36100 or SAP1_RS32025 or SAP1_RS10165 or SAP1_RS13080 or SAP1_RS33310 or SAP1_RS34140 or SAP1_RS30350 or SAP1_RS12505 or SAP1_RS33175 or SAP1_RS37075 or SAP1_RS05195 or SAP1_RS10165

102. 3-hydroxyacyl-[acyl-carrier-protein] dehydratase (iso-C9:0)
   (R)-3-Hydroxyisononanoyl-[acyl-carrier protein] => H2O + trans-isonon-2-enoyl-[acyl-carrier protein]  (cytoplasm)

103. enoyl-[acyl-carrier-protein] reductase (NADH) (iso-C9:0)
   H+ + trans-isonon-2-enoyl-[acyl-carrier protein] + NADH => NAD+ + Isononanoyl-ACP (iso-C9:0ACP)  (cytoplasm)
   Genes: SAP1_RS12040 or SAP1_RS33315

104. 3-oxoacyl-[acyl-carrier-protein] synthase (iso-C11:0)
   H+ + Malonyl-[acyl-carrier protein] + Isononanoyl-ACP (iso-C9:0ACP) => acyl carrier protein + 3-Oxoisoundecanoyl-[acyl-carrier protein] + CO2  (cytoplasm)
   Genes: SAP1_RS14805 or SAP1_RS12450 or SAP1_RS29905 or SAP1_RS18985 or SAP1_RS15360 or SAP1_RS12025 or SAP1_RS14805 or SAP1_RS14810 or SAP1_RS18960 or SAP1_RS12450 or SAP1_RS29905 or SAP1_RS18985 or SAP1_RS12445 or SAP1_RS15360 or SAP1_RS12025 or SAP1_RS00960

105. 3-oxoacyl-[acyl-carrier-protein] reductase (iso-C11:0)
   H+ + NADPH + 3-Oxoisoundecanoyl-[acyl-carrier protein] <=> NADP+ + (R)-3-Hydroxyisoundecanoyl-[acyl-carrier protein]  (cytoplasm)
   Genes: SAP1_RS18925 or SAP1_RS36100 or SAP1_RS10165 or SAP1_RS31685 or SAP1_RS33310 or SAP1_RS34140 or SAP1_RS18390 or SAP1_RS31985 or SAP1_RS34650 or SAP1_RS12505 or SAP1_RS18925 or SAP1_RS36100 or SAP1_RS32025 or SAP1_RS10165 or SAP1_RS13080 or SAP1_RS33310 or SAP1_RS34140 or SAP1_RS30350 or SAP1_RS12505 or SAP1_RS33175 or SAP1_RS37075 or SAP1_RS05195 or SAP1_RS10165

106. 3-hydroxyacyl-[acyl-carrier-protein] dehydratase (iso-C11:0)
   (R)-3-Hydroxyisoundecanoyl-[acyl-carrier protein] => H2O + trans-isoundec-2-enoyl-[acyl-carrier protein]  (cytoplasm)

107. enoyl-[acyl-carrier-protein] reductase (NADH) (iso-C11:0)
   H+ + trans-isoundec-2-enoyl-[acyl-carrier protein] + NADH => Isoundecanoyl-ACP (iso-C11:0ACP) + NAD+  (cytoplasm)
   Genes: SAP1_RS12040 or SAP1_RS33315

108. 3-oxoacyl-[acyl-carrier-protein] synthase (iso-C13:0)
   Isoundecanoyl-ACP (iso-C11:0ACP) + Malonyl-[acyl-carrier protein] + H+ => acyl carrier protein + CO2 + 3-Oxoisotridecanoyl-[acyl-carrier protein]  (cytoplasm)
   Genes: SAP1_RS14805 or SAP1_RS12450 or SAP1_RS29905 or SAP1_RS18985 or SAP1_RS15360 or SAP1_RS12025 or SAP1_RS14805 or SAP1_RS14810 or SAP1_RS18960 or SAP1_RS12450 or SAP1_RS29905 or SAP1_RS18985 or SAP1_RS12445 or SAP1_RS15360 or SAP1_RS12025 or SAP1_RS00960

109. 3-oxoacyl-[acyl-carrier-protein] reductase (iso-C13:0)
   3-Oxoisotridecanoyl-[acyl-carrier protein] + NADPH + H+ <=> (R)-3-Hydroxyisotridecanoyl-[acyl-carrier protein] + NADP+  (cytoplasm)
   Genes: SAP1_RS18925 or SAP1_RS36100 or SAP1_RS10165 or SAP1_RS31685 or SAP1_RS33310 or SAP1_RS34140 or SAP1_RS18390 or SAP1_RS31985 or SAP1_RS34650 or SAP1_RS12505 or SAP1_RS18925 or SAP1_RS36100 or SAP1_RS32025 or SAP1_RS10165 or SAP1_RS13080 or SAP1_RS33310 or SAP1_RS34140 or SAP1_RS30350 or SAP1_RS12505 or SAP1_RS33175 or SAP1_RS37075 or SAP1_RS05195 or SAP1_RS10165

110. 3-hydroxyacyl-[acyl-carrier-protein] dehydratase (iso-C13:0)
   (R)-3-Hydroxyisotridecanoyl-[acyl-carrier protein] => H2O + trans-isotridec-2-enoyl-[acyl-carrier protein]  (cytoplasm)

111. enoyl-[acyl-carrier-protein] reductase (NADH) (iso-C13:0)
   H+ + NADH + trans-isotridec-2-enoyl-[acyl-carrier protein] => Isotridecanoyl-ACP (iso-C13:0ACP) + NAD+  (cytoplasm)
   Genes: SAP1_RS12040 or SAP1_RS33315

112. 3-oxoacyl-[acyl-carrier-protein] synthase (iso-C15:0)
   Isotridecanoyl-ACP (iso-C13:0ACP) + Malonyl-[acyl-carrier protein] + H+ => 3-Oxoisopentadecanoyl-[acyl-carrier protein] + acyl carrier protein + CO2  (cytoplasm)
   Genes: SAP1_RS14805 or SAP1_RS12450 or SAP1_RS29905 or SAP1_RS18985 or SAP1_RS15360 or SAP1_RS12025 or SAP1_RS14805 or SAP1_RS14810 or SAP1_RS18960 or SAP1_RS12450 or SAP1_RS29905 or SAP1_RS18985 or SAP1_RS12445 or SAP1_RS15360 or SAP1_RS12025 or SAP1_RS00960

113. 3-oxoacyl-[acyl-carrier-protein] reductase (iso-C15:0)
   NADPH + H+ + 3-Oxoisopentadecanoyl-[acyl-carrier protein] <=> (R)-3-Hydroxyisopentadecanoyl-[acyl-carrier protein] + NADP+  (cytoplasm)
   Genes: SAP1_RS18925 or SAP1_RS36100 or SAP1_RS10165 or SAP1_RS31685 or SAP1_RS33310 or SAP1_RS34140 or SAP1_RS18390 or SAP1_RS31985 or SAP1_RS34650 or SAP1_RS12505 or SAP1_RS18925 or SAP1_RS36100 or SAP1_RS32025 or SAP1_RS10165 or SAP1_RS13080 or SAP1_RS33310 or SAP1_RS34140 or SAP1_RS30350 or SAP1_RS12505 or SAP1_RS33175 or SAP1_RS37075 or SAP1_RS05195 or SAP1_RS10165

114. 3-hydroxyacyl-[acyl-carrier-protein] dehydratase (iso-C15:0)
   (R)-3-Hydroxyisopentadecanoyl-[acyl-carrier protein] => trans-isopentadec-2-enoyl-[acyl-carrier protein] + H2O  (cytoplasm)

115. enoyl-[acyl-carrier-protein] reductase (NADH) (iso-C15:0)
   H+ + trans-isopentadec-2-enoyl-[acyl-carrier protein] + NADH => Isopentadecanoyl-ACP (iso-C15:0ACP) + NAD+  (cytoplasm)
   Genes: SAP1_RS12040 or SAP1_RS33315

116. 3-oxoacyl-[acyl-carrier-protein] synthase (iso-C17:0)
   Isopentadecanoyl-ACP (iso-C15:0ACP) + Malonyl-[acyl-carrier protein] + H+ => acyl carrier protein + 3-Oxoisoheptadecanoyl-[acyl-carrier protein] + CO2  (cytoplasm)
   Genes: SAP1_RS14805 or SAP1_RS12450 or SAP1_RS29905 or SAP1_RS18985 or SAP1_RS15360 or SAP1_RS12025 or SAP1_RS14805 or SAP1_RS14810 or SAP1_RS18960 or SAP1_RS12450 or SAP1_RS29905 or SAP1_RS18985 or SAP1_RS12445 or SAP1_RS15360 or SAP1_RS12025 or SAP1_RS00960

117. 3-oxoacyl-[acyl-carrier-protein] reductase (iso-C17:0)
   NADPH + H+ + 3-Oxoisoheptadecanoyl-[acyl-carrier protein] <=> NADP+ + (R)-3-Hydroxyisoheptadecanoyl-[acyl-carrier protein]  (cytoplasm)
   Genes: SAP1_RS18925 or SAP1_RS36100 or SAP1_RS10165 or SAP1_RS31685 or SAP1_RS33310 or SAP1_RS34140 or SAP1_RS18390 or SAP1_RS31985 or SAP1_RS34650 or SAP1_RS12505 or SAP1_RS18925 or SAP1_RS36100 or SAP1_RS32025 or SAP1_RS10165 or SAP1_RS13080 or SAP1_RS33310 or SAP1_RS34140 or SAP1_RS30350 or SAP1_RS12505 or SAP1_RS33175 or SAP1_RS37075 or SAP1_RS05195 or SAP1_RS10165

118. 3-hydroxyacyl-[acyl-carrier-protein] dehydratase (iso-C17:0)
   (R)-3-Hydroxyisoheptadecanoyl-[acyl-carrier protein] => trans-isoheptadec-2-enoyl-[acyl-carrier protein] + H2O  (cytoplasm)

119. enoyl-[acyl-carrier-protein] reductase (NADH) (iso-C17:0)
   trans-isoheptadec-2-enoyl-[acyl-carrier protein] + H+ + NADH => Isoheptadecanoyl-ACP (iso-C17:0ACP) + NAD+  (cytoplasm)
   Genes: SAP1_RS12040 or SAP1_RS33315

120. enoyl-[acyl-carrier-protein] reductase (NADPH) (iso-C17:0)
   NADPH + H+ + trans-isoheptadec-2-enoyl-[acyl-carrier protein] => Isoheptadecanoyl-ACP (iso-C17:0ACP) + NADP+  (cytoplasm)
   Genes: SAP1_RS12040 or SAP1_RS33315

121. enoyl-[acyl-carrier-protein] reductase (NADPH) (iso-C15:0)
   NADPH + H+ + trans-isopentadec-2-enoyl-[acyl-carrier protein] => Isopentadecanoyl-ACP (iso-C15:0ACP) + NADP+  (cytoplasm)
   Genes: SAP1_RS12040 or SAP1_RS33315

122. enoyl-[acyl-carrier-protein] reductase (NADPH) (iso-C13:0)
   trans-isotridec-2-enoyl-[acyl-carrier protein] + NADPH + H+ => NADP+ + Isotridecanoyl-ACP (iso-C13:0ACP)  (cytoplasm)
   Genes: SAP1_RS12040 or SAP1_RS33315

123. enoyl-[acyl-carrier-protein] reductase (NADPH) (iso-C11:0)
   H+ + NADPH + trans-isoundec-2-enoyl-[acyl-carrier protein] => NADP+ + Isoundecanoyl-ACP (iso-C11:0ACP)  (cytoplasm)
   Genes: SAP1_RS12040 or SAP1_RS33315

124. enoyl-[acyl-carrier-protein] reductase (NADPH) (iso-C9:0)
   NADPH + trans-isonon-2-enoyl-[acyl-carrier protein] + H+ => NADP+ + Isononanoyl-ACP (iso-C9:0ACP)  (cytoplasm)
   Genes: SAP1_RS12040 or SAP1_RS33315

125. enoyl-[acyl-carrier-protein] reductase (NADPH) (iso-C7:0)
   NADPH + trans-isohep-2-enoyl-[acyl-carrier protein] + H+ => Isoheptanoyl-ACP (iso-C7:0ACP) + NADP+  (cytoplasm)
   Genes: SAP1_RS12040 or SAP1_RS33315

126. D-alanine-D-alanine ligase
   2 D-Alanine + ATP => H+ + ADP + Phosphate + D-Alanyl-D-alanine  (cytoplasm)
   Genes: SAP1_RS13985

127. UDP-N-acetylmuramoyl-L-alanyl-D-glutamyl-meso-2,6-diaminopimeloyl-D-alanyl-D-alanine synthetase, EC 6.3.2.10
   UDP-N-acetylmuramoyl-L-alanyl-D-gamma-glutamyl-meso-2,6-diaminopimelate + ATP + D-Alanyl-D-alanine => UDP-N-acetylmuramoyl-L-alanyl-D-glutamyl-meso-2,6-diaminopimeloyl-D-alanyl-D-alanine + Phosphate + H+ + ADP  (cytoplasm)
   Genes: SAP1_RS31580

128. phospho-N-acetylmuramoyl-pentapeptide-transferase (meso-2,6-diaminopimelate), EC 2.7.8.13
   Undecaprenyl phosphate + UDP-N-acetylmuramoyl-L-alanyl-D-glutamyl-meso-2,6-diaminopimeloyl-D-alanyl-D-alanine => UMP + Undecaprenyl-diphospho-N-acetylmuramoyl-L-alanyl-D-glutamyl-meso-2,6-diaminopimeloyl-D-alanyl-D-alanine  (cytoplasm)
   Genes: SAP1_RS31585

129. UDP-N-acetylglucosamine-N-acetylmuramyl-(pentapeptide)pyrophosphoryl-undecaprenol N-acetylglucosamine transferase, EC 2.4.1.227
   UDP-N-acetyl-D-glucosamine + Undecaprenyl-diphospho-N-acetylmuramoyl-L-alanyl-D-glutamyl-meso-2,6-diaminopimeloyl-D-alanyl-D-alanine => UDP + H+ + Undecaprenyl-diphospho-N-acetylmuramoyl-(N-acetylglucosamine)-L-ala-D-glu-meso-2,6-diaminopimeloyl-D-ala-D-ala  (cytoplasm)
   Genes: SAP1_RS31600

130. D-alanine-D-lactate ligase
   D-Lactate + D-Alanine + ATP => Phosphate + H+ + ADP + D-Alanyl-D-lactate  (cytoplasm)
   Genes: SAP1_RS13985

131. enoyl-[acyl-carrier-protein] reductase (NADH) (n-C17:0)
   H+ + trans-heptadec-2-enoyl-[acyl-carrier protein] + NADH => NAD+ + Heptadecanoyl-ACP (n-C17:0ACP)  (cytoplasm)
   Genes: SAP1_RS12040 or SAP1_RS33315

132. enoyl-[acyl-carrier-protein] reductase (NADPH) (n-C17:0)
   NADPH + H+ + trans-heptadec-2-enoyl-[acyl-carrier protein] => Heptadecanoyl-ACP (n-C17:0ACP) + NADP+  (cytoplasm)
   Genes: SAP1_RS12040 or SAP1_RS33315

133. enoyl-[acyl-carrier-protein] reductase (NADH) (n-C18:0), EC 1.3.1.9
   H+ + trans-octadec-2-enoyl-[acyl-carrier protein] + NADH => NAD+ + Octadecanoyl-ACP (n-C18:0ACP)  (cytoplasm)
   Genes: SAP1_RS12040 or SAP1_RS33315

134. enoyl-[acyl-carrier-protein] reductase (NADPH) (n-C18:0), EC 1.3.1.10
   H+ + NADPH + trans-octadec-2-enoyl-[acyl-carrier protein] => NADP+ + Octadecanoyl-ACP (n-C18:0ACP)  (cytoplasm)
   Genes: SAP1_RS12040 or SAP1_RS33315

135. enoyl-[acyl-carrier-protein] reductase (NADH) (n-C18:1), EC 1.3.1.9
   H+ + NADH + trans-3-cis-11-vacceoyl-[acyl-carrier protein] => NAD+ + cis-octadec-11-enoyl-[acyl-carrier protein] (n-C18:1)  (cytoplasm)
   Genes: SAP1_RS12040 or SAP1_RS33315

136. enoyl-[acyl-carrier-protein] reductase (NADPH) (n-C18:1), EC 1.3.1.10
   H+ + trans-3-cis-11-vacceoyl-[acyl-carrier protein] + NADPH => NADP+ + cis-octadec-11-enoyl-[acyl-carrier protein] (n-C18:1)  (cytoplasm)
   Genes: SAP1_RS12040 or SAP1_RS33315

137. enoyl-[acyl-carrier-protein] reductase (NADH) (n-C4:0), EC 2.3.1.-
   H+ + NADH + But-2-enoyl-[acyl-carrier protein] => Butyryl-ACP (n-C4:0ACP) + NAD+  (cytoplasm)
   Genes: SAP1_RS12040 or SAP1_RS33315

138. 3-oxoacyl-[acyl-carrier-protein] synthase (n-C6:0), EC 2.3.1.86
   Malonyl-[acyl-carrier protein] + H+ + Butyryl-ACP (n-C4:0ACP) => acyl carrier protein + 3-Oxohexanoyl-[acyl-carrier protein] + CO2  (cytoplasm)
   Genes: SAP1_RS14805 or SAP1_RS12450 or SAP1_RS29905 or SAP1_RS18985 or SAP1_RS15360 or SAP1_RS12025 or SAP1_RS14805 or SAP1_RS14810 or SAP1_RS18960 or SAP1_RS12450 or SAP1_RS29905 or SAP1_RS18985 or SAP1_RS12445 or SAP1_RS15360 or SAP1_RS12025 or SAP1_RS00960

139. 3-oxoacyl-[acyl-carrier-protein] reductase (n-C6:0), EC 1.1.1.100, 2.3.1.-, 2.3.1.85
   3-Oxohexanoyl-[acyl-carrier protein] + NADPH + H+ <=> NADP+ + (R)-3-Hydroxyhexanoyl-[acyl-carrier protein]  (cytoplasm)
   Genes: SAP1_RS18925 or SAP1_RS36100 or SAP1_RS10165 or SAP1_RS31685 or SAP1_RS33310 or SAP1_RS34140 or SAP1_RS18390 or SAP1_RS31985 or SAP1_RS34650 or SAP1_RS12505 or SAP1_RS18925 or SAP1_RS36100 or SAP1_RS32025 or SAP1_RS10165 or SAP1_RS13080 or SAP1_RS33310 or SAP1_RS34140 or SAP1_RS30350 or SAP1_RS12505 or SAP1_RS33175 or SAP1_RS37075 or SAP1_RS05195 or SAP1_RS10165

140. 3-hydroxyacyl-[acyl-carrier-protein] dehydratase (n-C6:0), EC 2.3.1.-, 2.3.1.85, 2.3.1.86
   (R)-3-Hydroxyhexanoyl-[acyl-carrier protein] => trans-Hex-2-enoyl-[acyl-carrier protein] + H2O  (cytoplasm)

141. enoyl-[acyl-carrier-protein] reductase (NADH) (n-C6:0), EC 2.3.1.-
   H+ + trans-Hex-2-enoyl-[acyl-carrier protein] + NADH => Hexanoyl-ACP (n-C6:0ACP) + NAD+  (cytoplasm)
   Genes: SAP1_RS12040 or SAP1_RS33315

142. 3-oxoacyl-[acyl-carrier-protein] synthase (n-C8:0), EC 2.3.1.86
   Hexanoyl-ACP (n-C6:0ACP) + Malonyl-[acyl-carrier protein] + H+ => 3-Oxooctanoyl-[acyl-carrier protein] + acyl carrier protein + CO2  (cytoplasm)
   Genes: SAP1_RS14805 or SAP1_RS12450 or SAP1_RS29905 or SAP1_RS18985 or SAP1_RS15360 or SAP1_RS12025 or SAP1_RS14805 or SAP1_RS14810 or SAP1_RS18960 or SAP1_RS12450 or SAP1_RS29905 or SAP1_RS18985 or SAP1_RS12445 or SAP1_RS15360 or SAP1_RS12025 or SAP1_RS00960

143. 3-oxoacyl-[acyl-carrier-protein] reductase (n-C8:0), EC 1.1.1.100, 2.3.1.-, 2.3.1.85
   H+ + 3-Oxooctanoyl-[acyl-carrier protein] + NADPH <=> NADP+ + (R)-3-Hydroxyoctanoyl-[acyl-carrier protein]  (cytoplasm)
   Genes: SAP1_RS18925 or SAP1_RS36100 or SAP1_RS10165 or SAP1_RS31685 or SAP1_RS33310 or SAP1_RS34140 or SAP1_RS18390 or SAP1_RS31985 or SAP1_RS34650 or SAP1_RS12505 or SAP1_RS18925 or SAP1_RS36100 or SAP1_RS32025 or SAP1_RS10165 or SAP1_RS13080 or SAP1_RS33310 or SAP1_RS34140 or SAP1_RS30350 or SAP1_RS12505 or SAP1_RS33175 or SAP1_RS37075 or SAP1_RS05195 or SAP1_RS10165

144. 3-hydroxyacyl-[acyl-carrier-protein] dehydratase (n-C8:0), EC 2.3.1.-, 2.3.1.85, 2.3.1.86
   (R)-3-Hydroxyoctanoyl-[acyl-carrier protein] => H2O + trans-Oct-2-enoyl-[acyl-carrier protein]  (cytoplasm)

145. enoyl-[acyl-carrier-protein] reductase (NADH) (n-C8:0), EC 2.3.1.-
   H+ + trans-Oct-2-enoyl-[acyl-carrier protein] + NADH => NAD+ + Octanoyl-ACP (n-C8:0ACP)  (cytoplasm)
   Genes: SAP1_RS12040 or SAP1_RS33315

146. 3-oxoacyl-[acyl-carrier-protein] synthase (n-C10:0), EC 2.3.1.86
   Octanoyl-ACP (n-C8:0ACP) + Malonyl-[acyl-carrier protein] + H+ => acyl carrier protein + CO2 + 3-Oxodecanoyl-[acyl-carrier protein]  (cytoplasm)
   Genes: SAP1_RS14805 or SAP1_RS12450 or SAP1_RS29905 or SAP1_RS18985 or SAP1_RS15360 or SAP1_RS12025 or SAP1_RS14805 or SAP1_RS14810 or SAP1_RS18960 or SAP1_RS12450 or SAP1_RS29905 or SAP1_RS18985 or SAP1_RS12445 or SAP1_RS15360 or SAP1_RS12025 or SAP1_RS00960

147. 3-oxoacyl-[acyl-carrier-protein] reductase (n-C10:0), EC 1.1.1.100, 2.3.1.-, 2.3.1.85
   NADPH + H+ + 3-Oxodecanoyl-[acyl-carrier protein] <=> NADP+ + (R)-3-Hydroxydecanoyl-[acyl-carrier protein]  (cytoplasm)
   Genes: SAP1_RS18925 or SAP1_RS36100 or SAP1_RS10165 or SAP1_RS31685 or SAP1_RS33310 or SAP1_RS34140 or SAP1_RS18390 or SAP1_RS31985 or SAP1_RS34650 or SAP1_RS12505 or SAP1_RS18925 or SAP1_RS36100 or SAP1_RS32025 or SAP1_RS10165 or SAP1_RS13080 or SAP1_RS33310 or SAP1_RS34140 or SAP1_RS30350 or SAP1_RS12505 or SAP1_RS33175 or SAP1_RS37075 or SAP1_RS05195 or SAP1_RS10165

148. 3-hydroxyacyl-[acyl-carrier-protein] dehydratase (n-C10:0), EC 2.3.1.-, 2.3.1.85, 2.3.1.86
   (R)-3-Hydroxydecanoyl-[acyl-carrier protein] => trans-Dec-2-enoyl-[acyl-carrier protein] + H2O  (cytoplasm)

149. enoyl-[acyl-carrier-protein] reductase (NADH) (n-C10:0), EC 2.3.1.-
   H+ + trans-Dec-2-enoyl-[acyl-carrier protein] + NADH => NAD+ + Decanoyl-ACP (n-C10:0ACP)  (cytoplasm)
   Genes: SAP1_RS12040 or SAP1_RS33315

150. 3-oxoacyl-[acyl-carrier-protein] synthase (n-C12:0), EC 2.3.1.86
   Decanoyl-ACP (n-C10:0ACP) + H+ + Malonyl-[acyl-carrier protein] => acyl carrier protein + 3-Oxododecanoyl-[acyl-carrier protein] + CO2  (cytoplasm)
   Genes: SAP1_RS14805 or SAP1_RS12450 or SAP1_RS29905 or SAP1_RS18985 or SAP1_RS15360 or SAP1_RS12025 or SAP1_RS14805 or SAP1_RS14810 or SAP1_RS18960 or SAP1_RS12450 or SAP1_RS29905 or SAP1_RS18985 or SAP1_RS12445 or SAP1_RS15360 or SAP1_RS12025 or SAP1_RS00960

151. 3-oxoacyl-[acyl-carrier-protein] reductase (n-C12:0), EC 1.1.1.100, 2.3.1.-, 2.3.1.85
   3-Oxododecanoyl-[acyl-carrier protein] + H+ + NADPH <=> (R)-3-Hydroxydodecanoyl-[acyl-carrier protein] + NADP+  (cytoplasm)
   Genes: SAP1_RS18925 or SAP1_RS36100 or SAP1_RS10165 or SAP1_RS31685 or SAP1_RS33310 or SAP1_RS34140 or SAP1_RS18390 or SAP1_RS31985 or SAP1_RS34650 or SAP1_RS12505 or SAP1_RS18925 or SAP1_RS36100 or SAP1_RS32025 or SAP1_RS10165 or SAP1_RS13080 or SAP1_RS33310 or SAP1_RS34140 or SAP1_RS30350 or SAP1_RS12505 or SAP1_RS33175 or SAP1_RS37075 or SAP1_RS05195 or SAP1_RS10165

152. 3-hydroxyacyl-[acyl-carrier-protein] dehydratase (n-C12:0), EC 2.3.1.-, 2.3.1.85, 2.3.1.86
   (R)-3-Hydroxydodecanoyl-[acyl-carrier protein] => trans-Dodec-2-enoyl-[acyl-carrier protein] + H2O  (cytoplasm)

153. enoyl-[acyl-carrier-protein] reductase (NADH) (n-C12:0), EC 2.3.1.-
   H+ + NADH + trans-Dodec-2-enoyl-[acyl-carrier protein] => Dodecanoyl-ACP (n-C12:0ACP) + NAD+  (cytoplasm)
   Genes: SAP1_RS12040 or SAP1_RS33315

154. 3-oxoacyl-[acyl-carrier-protein] synthase (n-C14:0), EC 2.3.1.86
   Dodecanoyl-ACP (n-C12:0ACP) + Malonyl-[acyl-carrier protein] + H+ => acyl carrier protein + 3-Oxotetradecanoyl-[acyl-carrier protein] + CO2  (cytoplasm)
   Genes: SAP1_RS14805 or SAP1_RS12450 or SAP1_RS29905 or SAP1_RS18985 or SAP1_RS15360 or SAP1_RS12025 or SAP1_RS14805 or SAP1_RS14810 or SAP1_RS18960 or SAP1_RS12450 or SAP1_RS29905 or SAP1_RS18985 or SAP1_RS12445 or SAP1_RS15360 or SAP1_RS12025 or SAP1_RS00960

155. 3-oxoacyl-[acyl-carrier-protein] reductase (n-C14:0), EC 1.1.1.100, 2.3.1.-, 2.3.1.85
   NADPH + 3-Oxotetradecanoyl-[acyl-carrier protein] + H+ <=> (R)-3-Hydroxytetradecanoyl-[acyl-carrier protein] + NADP+  (cytoplasm)
   Genes: SAP1_RS18925 or SAP1_RS36100 or SAP1_RS10165 or SAP1_RS31685 or SAP1_RS33310 or SAP1_RS34140 or SAP1_RS18390 or SAP1_RS31985 or SAP1_RS34650 or SAP1_RS12505 or SAP1_RS18925 or SAP1_RS36100 or SAP1_RS32025 or SAP1_RS10165 or SAP1_RS13080 or SAP1_RS33310 or SAP1_RS34140 or SAP1_RS30350 or SAP1_RS12505 or SAP1_RS33175 or SAP1_RS37075 or SAP1_RS05195 or SAP1_RS10165

156. 3-hydroxyacyl-[acyl-carrier-protein] dehydratase (n-C14:0), EC 2.3.1.-, 2.3.1.85, 2.3.1.86
   (R)-3-Hydroxytetradecanoyl-[acyl-carrier protein] => trans-Tetradec-2-enoyl-[acyl-carrier protein] + H2O  (cytoplasm)

157. enoyl-[acyl-carrier-protein] reductase (NADH) (n-C14:0), EC 2.3.1.-
   H+ + trans-Tetradec-2-enoyl-[acyl-carrier protein] + NADH => Myristoyl-ACP (n-C14:0ACP) + NAD+  (cytoplasm)
   Genes: SAP1_RS12040 or SAP1_RS33315

158. 3-oxoacyl-[acyl-carrier-protein] synthase (n-C16:0), EC 2.3.1.86
   Malonyl-[acyl-carrier protein] + Myristoyl-ACP (n-C14:0ACP) + H+ => acyl carrier protein + CO2 + 3-Oxohexadecanoyl-[acyl-carrier protein]  (cytoplasm)
   Genes: SAP1_RS14805 or SAP1_RS12450 or SAP1_RS29905 or SAP1_RS18985 or SAP1_RS15360 or SAP1_RS12025 or SAP1_RS14805 or SAP1_RS14810 or SAP1_RS18960 or SAP1_RS12450 or SAP1_RS29905 or SAP1_RS18985 or SAP1_RS12445 or SAP1_RS15360 or SAP1_RS12025 or SAP1_RS00960

159. 3-oxoacyl-[acyl-carrier-protein] reductase (n-C16:0), EC 1.1.1.100, 2.3.1.-, 2.3.1.85
   3-Oxohexadecanoyl-[acyl-carrier protein] + H+ + NADPH <=> NADP+ + R-3-hydroxypalmitoyl-[acyl-carrier protein]  (cytoplasm)
   Genes: SAP1_RS18925 or SAP1_RS36100 or SAP1_RS10165 or SAP1_RS31685 or SAP1_RS33310 or SAP1_RS34140 or SAP1_RS18390 or SAP1_RS31985 or SAP1_RS34650 or SAP1_RS12505 or SAP1_RS18925 or SAP1_RS36100 or SAP1_RS32025 or SAP1_RS10165 or SAP1_RS13080 or SAP1_RS33310 or SAP1_RS34140 or SAP1_RS30350 or SAP1_RS12505 or SAP1_RS33175 or SAP1_RS37075 or SAP1_RS05195 or SAP1_RS10165

160. 3-hydroxyacyl-[acyl-carrier-protein] dehydratase (n-C16:0), EC 2.3.1.-, 2.3.1.85, 2.3.1.86
   R-3-hydroxypalmitoyl-[acyl-carrier protein] => trans-Hexadec-2-enoyl-[acyl-carrier protein] + H2O  (cytoplasm)

161. enoyl-[acyl-carrier-protein] reductase (NADH) (n-C16:0), EC 1.3.1.9
   H+ + NADH + trans-Hexadec-2-enoyl-[acyl-carrier protein] => Palmitoyl-ACP (n-C16:0ACP) + NAD+  (cytoplasm)
   Genes: SAP1_RS12040 or SAP1_RS33315

162. 3-oxoacyl-[acyl-carrier-protein] synthase (n-C18:0), EC 2.3.1.41
   H+ + Malonyl-[acyl-carrier protein] + Palmitoyl-ACP (n-C16:0ACP) => 3-Oxooctadecanoyl-[acyl-carrier protein] + acyl carrier protein + CO2  (cytoplasm)
   Genes: SAP1_RS14805 or SAP1_RS12450 or SAP1_RS29905 or SAP1_RS18985 or SAP1_RS15360 or SAP1_RS12025 or SAP1_RS14805 or SAP1_RS14810 or SAP1_RS18960 or SAP1_RS12450 or SAP1_RS29905 or SAP1_RS18985 or SAP1_RS12445 or SAP1_RS15360 or SAP1_RS12025 or SAP1_RS00960

163. 3-oxoacyl-[acyl-carrier-protein] reductase (n-C18:0), EC 1.1.1.100
   H+ + 3-Oxooctadecanoyl-[acyl-carrier protein] + NADPH <=> NADP+ + (R)-3-Hydroxyoctadecanoyl-[acyl-carrier protein]  (cytoplasm)
   Genes: SAP1_RS18925 or SAP1_RS36100 or SAP1_RS10165 or SAP1_RS31685 or SAP1_RS33310 or SAP1_RS34140 or SAP1_RS18390 or SAP1_RS31985 or SAP1_RS34650 or SAP1_RS12505 or SAP1_RS18925 or SAP1_RS36100 or SAP1_RS32025 or SAP1_RS10165 or SAP1_RS13080 or SAP1_RS33310 or SAP1_RS34140 or SAP1_RS30350 or SAP1_RS12505 or SAP1_RS33175 or SAP1_RS37075 or SAP1_RS05195 or SAP1_RS10165

Subsystem: Cell Envelope Biosynthesis